Carbon fixation in photosynthetic organisms in Escherichia coli O8 (strain IAI1)
Subsystem of Path2Models BMID000000140518, a genome-scale metabolic model of Escherichia coli O8 (strain IAI1). It holds 20 reactions and 46 genes.
The model assigns no subsystems; reactions are grouped by the KEGG pathway of their KEGG reaction, so a group may be only a fragment of its pathway. Arrows are two-way because the pipeline did not curate directions.

1. D-fructose-1,6-bisphosphate D-glyceraldehyde-3-phosphate-lyase (glycerone-phosphate-forming), EC 4.1.2.13
   D-fructofuranose 1,6-bisphosphate(4-) <=> D-glyceraldehyde 3-phosphate + glycerone phosphate  (intracellular)
   Genes: ECIAI1_2171 or ECIAI1_3045 or MetaCyc_GJ84_1547_MONOMER or MetaCyc_GJ84_1855_MONOMER or MetaCyc_GJ84_2866_MONOMER or MetaCyc_GJ84_4101_MONOMER or MetaCyc_GJ84_2199_MONOMER or MetaCyc_GJ84_3078_MONOMER
   KEGG R01068, R01070

2. D-glyceraldehyde-3-phosphate:NAD+ oxidoreductase (phosphorylating), EC 1.2.1.12, 1.2.1.13, 1.2.1.59
   H(+) + NADH(2-) + 3-phosphonato-D-glyceroyl phosphate(4-) <=> D-glyceraldehyde 3-phosphate + NAD(+) + phosphate  (intracellular)
   Genes: ECIAI1_1411 or ECIAI1_1843 or MetaCyc_GJ84_1431_MONOMER or MetaCyc_GJ84_1861_MONOMER
   KEGG R01061

3. D-glyceraldehyde-3-phosphate aldose-ketose-isomerase, EC 5.3.1.1
   glycerone phosphate <=> D-glyceraldehyde 3-phosphate  (intracellular)
   Genes: ECIAI1_4124 or MetaCyc_GJ84_4141_MONOMER
   KEGG R01015

4. Sedoheptulose-7-phosphate:D-glyceraldehyde-3-phosphate glycolaldehyde transferase, EC 2.2.1.1
   sedoheptulose 7-phosphate(2-) + D-glyceraldehyde 3-phosphate <=> D-xylulose 5-phosphate(2-) + D-ribose 5-phosphate  (intracellular)
   Genes: ECIAI1_2513 or ECIAI1_3060 or MetaCyc_GJ84_2543_MONOMER or MetaCyc_GJ84_3093_MONOMER
   KEGG R01641

5. D-ribose-5-phosphate aldose-ketose-isomerase, EC 5.3.1.20, 5.3.1.6
   D-ribulose 5-phosphate(2-) <=> D-ribose 5-phosphate  (intracellular)
   Genes: ECIAI1_3034 or ECIAI1_4320 or MetaCyc_GJ84_4327_MONOMER or MetaCyc_GJ84_3067_MONOMER
   KEGG R01056

6. D-Ribulose-5-phosphate 3-epimerase, EC 5.1.3.1
   D-xylulose 5-phosphate(2-) <=> D-ribulose 5-phosphate(2-)  (intracellular)
   Genes: ECIAI1_3524 or MetaCyc_GJ84_3559_MONOMER
   KEGG R01529

7. ATP:D-ribulose-5-phosphate 1-phosphotransferase, EC 2.7.1.19
   H(+) + D-ribulose 1,5-bisphosphate(4-) + ADP <=> D-ribulose 5-phosphate(2-) + ATP  (intracellular)
   Genes: ECIAI1_3493 or MetaCyc_GJ84_3527_MONOMER
   KEGG R01523

8. D-Fructose 6-phosphate:D-glyceraldehyde-3-phosphate glycolaldehyde transferase, EC 2.2.1.1
   D-xylulose 5-phosphate(2-) + D-erythrose 4-phosphate(2-) <=> D-glyceraldehyde 3-phosphate + beta-D-fructofuranose 6-phosphate(2-)  (intracellular)
   Genes: ECIAI1_2513 or ECIAI1_3060 or MetaCyc_GJ84_2543_MONOMER or MetaCyc_GJ84_3093_MONOMER
   KEGG R01067, R01830

9. D-glyceraldehyde-3-phosphate:NADP+ oxidoreductase (phosphorylating), EC 1.2.1.13, 1.2.1.59
   H(+) + 3-phosphonato-D-glyceroyl phosphate(4-) + NADPH <=> NADP(+) + D-glyceraldehyde 3-phosphate + phosphate  (intracellular)
   Genes: ECIAI1_1411 or ECIAI1_1843
   KEGG R01063

10. (S)-Malate:NADP+ oxidoreductase(oxaloacetate-decarboxylating), EC 1.1.1.38, 1.1.1.39, 1.1.1.40, 4.1.1.3
   CO(2) + pyruvate + NADPH <=> NADP(+) + (S)-malate  (intracellular)
   Genes: ECIAI1_2511 or MetaCyc_GJ84_2541_MONOMER
   KEGG R00216

11. (S)-malate:NAD+ oxidoreductase, EC 1.1.1.299, 1.1.1.37, 1.1.1.38
   H(+) + NADH(2-) + oxaloacetate <=> NAD(+) + (S)-malate  (intracellular)
   Genes: ECIAI1_3378 or MetaCyc_GJ84_3419_MONOMER
   KEGG R00342

12. (S)-malate:NAD+ oxidoreductase (decarboxylating), EC 1.1.1.38, 1.1.1.39, 1.1.1.40, 4.1.1.3
   NAD(+) + (S)-malate <=> NADH(2-) + CO(2) + pyruvate  (intracellular)
   Genes: ECIAI1_1483 or ECIAI1_2511 or MetaCyc_GJ84_1501_MONOMER
   KEGG R00214

13. ATP:oxaloacetate carboxy-lyase (transphosphorylating;phosphoenolpyruvate-forming), EC 4.1.1.49
   CO(2) + ADP + phosphoenolpyruvate <=> ATP + oxaloacetate  (intracellular)
   Genes: ECIAI1_3544 or ECIAI1_4164 or MetaCyc_GJ84_3578_MONOMER
   KEGG R00341

14. L-Aspartate:2-oxoglutarate aminotransferase, EC 2.6.1.1
   oxaloacetate + L-glutamate <=> 2-oxoglutarate + L-aspartate(1-)  (intracellular)
   Genes: ECIAI1_0969 or ECIAI1_2364 or MetaCyc_GJ84_979_MONOMER
   KEGG R00355

15. L-Alanine:2-oxoglutarate aminotransferase, EC 2.6.1.2
   pyruvate + L-glutamate <=> 2-oxoglutarate + L-alanine zwitterion  (intracellular)
   Genes: ECIAI1_2364 or ECIAI1_0969
   KEGG R00258

16. phosphate:oxaloacetate carboxy-lyase (adding phosphate;phosphoenolpyruvate-forming), EC 4.1.1.31
   H(+) + oxaloacetate + phosphate <=> CO(2) + H2O + phosphoenolpyruvate  (intracellular)
   Genes: ECIAI1_4164 or ECIAI1_3544
   KEGG R00345

17. (S)-malate:NADP+ oxidoreductase, EC 1.1.1.299, 1.1.1.82
   H(+) + oxaloacetate + NADPH <=> NADP(+) + (S)-malate  (intracellular)
   Genes: ECIAI1_3378
   KEGG R00343

18. D-Fructose-1,6-bisphosphate 1-phosphohydrolase, EC 3.1.3.11
   H2O + D-fructofuranose 1,6-bisphosphate(4-) <=> beta-D-fructofuranose 6-phosphate(2-) + phosphate  (intracellular)
   Genes: ECIAI1_4130 or ECIAI1_4464 or ECIAI1_1781 or ECIAI1_4121 or MetaCyc_GJ84_4147_MONOMER or MetaCyc_GJ84_4470_MONOMER
   KEGG R00762, R04780

19. Sedoheptulose 1,7-bisphosphate D-glyceraldehyde-3-phosphate-lyase, EC 4.1.2.-, 4.1.2.13
   D-erythrose 4-phosphate(2-) + glycerone phosphate <=> sedoheptulose 1,7-bisphosphate(4-)  (intracellular)
   Genes: ECIAI1_2171 or ECIAI1_3045
   KEGG R01829

20. ATP:3-phospho-D-glycerate 1-phosphotransferase, EC 2.7.2.3
   3-phosphonato-D-glyceroyl phosphate(4-) + ADP <=> 3-phospho-D-glycerate + ATP  (intracellular)
   Genes: ECIAI1_3046 or MetaCyc_GJ84_3079_MONOMER
   KEGG R01512

Genes: ECIAI1_2171, ECIAI1_3045, MetaCyc_GJ84_1547_MONOMER, MetaCyc_GJ84_1855_MONOMER, MetaCyc_GJ84_2866_MONOMER, MetaCyc_GJ84_4101_MONOMER, MetaCyc_GJ84_2199_MONOMER, MetaCyc_GJ84_3078_MONOMER, ECIAI1_1411, ECIAI1_1843, MetaCyc_GJ84_1431_MONOMER, MetaCyc_GJ84_1861_MONOMER, ECIAI1_4124, MetaCyc_GJ84_4141_MONOMER, ECIAI1_4130, ECIAI1_4464, ECIAI1_1781, ECIAI1_4121, MetaCyc_GJ84_4147_MONOMER, MetaCyc_GJ84_4470_MONOMER, ECIAI1_3046, MetaCyc_GJ84_3079_MONOMER, ECIAI1_3544, ECIAI1_4164, MetaCyc_GJ84_3578_MONOMER, ECIAI1_3378, MetaCyc_GJ84_3419_MONOMER, ECIAI1_2513, ECIAI1_3060, MetaCyc_GJ84_2543_MONOMER, MetaCyc_GJ84_3093_MONOMER, ECIAI1_3034, ECIAI1_4320, MetaCyc_GJ84_4327_MONOMER, MetaCyc_GJ84_3067_MONOMER, ECIAI1_3524, MetaCyc_GJ84_3559_MONOMER, ECIAI1_0969, ECIAI1_2364, MetaCyc_GJ84_979_MONOMER, ECIAI1_1483, ECIAI1_2511, MetaCyc_GJ84_1501_MONOMER, MetaCyc_GJ84_2541_MONOMER, ECIAI1_3493, MetaCyc_GJ84_3527_MONOMER